One subsystem of AGORA2 Actinobacillus pleuropneumoniae serovar 3 str JL03, a genome-scale metabolic model of Actinobacillus pleuropneumoniae serovar 3 str JL03, version 2.01: 3 reactions and 4 genes.

1. 4 hydroxybenzoate carboxy lyase phenol forming
   4-hydroxybenzoate + H+ ⇌ CO2 + Phenol  (cytosol)
   Genes: APJL_RS07170

2. 4-Nitrophenyl phosphate phosphohydrolase, EC 3.1.3.1, 3.1.3.2, 3.1.3.41
   4-nitrophenyl phosphate(2-) + H2O → H+ + phosphate + 4-Hydroxynitrobenzene, p-Nitrophenol  (cytosol)
   Genes: WP_012262944.1 or APJL_RS03645

3. ATP:anthranilate N-adenylyltransferase
   anthranilate + ATP ⇌ N-Adenylylanthranilate + Diphosphate  (cytosol)
   Genes: APJL_RS02890

Genes: APJL_RS07170, WP_012262944.1, APJL_RS03645, APJL_RS02890

Subsystem: Aminobenzoate degradation